One subsystem of Pelethenecus_faecipullorum_corn_gapFilled_adapted (ParkinsonLab/Chicken_microbiome), a genome-scale metabolic model of an organism or community that the file does not name: 17 reactions and 4 genes.

1. ATP:2'-deoxy-5-hydroxymethylcytidine-5'-diphosphate phosphotransferase, EC 2.7.4.6
   ATP + 2'-Deoxy-5-hydroxymethylcytidine-5'-diphosphate ⇌ ADP + 2'-Deoxy-5-hydroxymethylcytidine-5'-triphosphate  (cytosol)
   Genes: k141_79_4309_3668

2. ATP:UDP phosphotransferase, EC 2.7.4.6
   ATP + UDP ⇌ ADP + UTP  (cytosol)
   Genes: k141_79_4309_3668

3. UTP:ammonia ligase(ADP-forming), EC 6.3.4.2
   ATP + NH3 + UTP → ADP + Phosphate + 2 H+ + CTP  (cytosol)
   Genes: k141_119_29496_31088

4. ATP:CDP phosphotransferase, EC 2.7.4.6
   ATP + CDP ⇌ ADP + CTP  (cytosol)
   Genes: k141_79_4309_3668

5. UTP:L-glutamine amido-ligase (ADP-forming), EC 6.3.4.2
   H2O + ATP + UTP + L-Glutamine → ADP + Phosphate + 2 H+ + L-Glutamate + CTP  (cytosol)
   Genes: k141_119_29496_31088

6. ATP:UMP phosphotransferase, EC 2.7.4.22, 2.7.4.14, 2.7.4.5
   ATP + H+ + UMP ⇌ ADP + UDP  (cytosol)
   Genes: k141_123_57885_57181

7. ATP:GDP phosphotransferase, EC 2.7.4.6
   ATP + GDP ⇌ ADP + GTP  (cytosol)
   Genes: k141_79_4309_3668

8. ATP:nucleoside-diphosphate phosphotransferase, EC 2.7.4.6
   ATP + NDP ⇌ ADP + NTP  (cytosol)
   Genes: k141_79_4309_3668

9. ATP:CMP phosphotransferase, EC 2.7.4.22, 2.7.4.14, 2.7.4.5
   ATP + H+ + CMP → ADP + CDP  (cytosol)
   Genes: k141_101_18594_19238 or k141_123_57885_57181

10. ATP:IDP phosphotransferase, EC 2.7.4.6
   ATP + IDP ⇌ ADP + ITP  (cytosol)
   Genes: k141_79_4309_3668

11. ATP:dADP phosphotransferase, EC 2.7.4.6
   ATP + dADP ⇌ ADP + dATP  (cytosol)
   Genes: k141_79_4309_3668

12. ATP:dCMP phosphotransferase, EC 2.7.4.22, 2.7.4.14, 2.7.4.5
   ATP + H+ + dCMP ⇌ ADP + dCDP  (cytosol)
   Genes: k141_101_18594_19238 or k141_123_57885_57181

13. ATP:dCDP phosphotransferase, EC 2.7.4.6
   ATP + dCDP ⇌ ADP + dCTP  (cytosol)
   Genes: k141_79_4309_3668

14. ATP:dGDP phosphotransferase, EC 2.7.4.6
   ATP + dGDP ⇌ ADP + dGTP  (cytosol)
   Genes: k141_79_4309_3668

15. ATP:dTDP phosphotransferase, EC 2.7.4.6
   ATP + dTDP ⇌ ADP + TTP  (cytosol)
   Genes: k141_79_4309_3668

16. ATP:dUDP phosphotransferase, EC 2.7.4.6
   ATP + dUDP ⇌ ADP + dUTP  (cytosol)
   Genes: k141_79_4309_3668

17. ATP:dIDP phosphotransferase, EC 2.7.4.6
   ATP + dIDP ⇌ ADP + dITP  (cytosol)
   Genes: k141_79_4309_3668

Subsystem: UTP and CTP de novo biosynthesis